# Triacylglycerol Degradation TG(20:1(13Z)/18:2(9Z,12Z)/16:0) (SMP0013810, PW014674)

Organism: Arabidopsis thaliana
Category: Metabolic

## Description
In higher plants, the primary seed storage reserve is triacylglycerol rather than carbohydrates. Thus, triacylglycerol degradation is an important pathway from which plants obtain energy for growth. First, triacylglycerol lipase, an enzyme localized to the oil body (storage vacuole) membrane, catalyzes the conversion of a triglyceride into a 1,2-diglyceride. Second, the predicted enzyme diglyceride lipase (coloured orange in the image) is theorized to catalyze the conversion of a 1,2-diglyceride iinto a 2-acylglycerol. Third, a 2-acylglycerol is spontaneously converted into a 1-monoglyceride. Fourth, acylhydrolase catalyzes the conversion of a 1-monoglyceride into glycerol. Fifth, glycerol kinase catalyzes the conversion of glycerol into glycerol 3-phosphate. Sixth, glycerol-3-phosphate dehydrogenase (coloured dark green in the image), localized to the mitochondrial inner membrane, catalyzes the conversion of glycerol 3-phosphate into glycerone phosphate.

## Proteins
glycerol kinase (NHO1, Q9M8L4); acylhydrolase (DSEL, O49523); glycerol 3-phosphate transporter (?, Z0Z000); glycerol-3-phosphate dehydrogenase (SDP6, Q9SS48); diglyceride lipase (?, Z0Z000); triacylglycerol lipase (SDP1, Q9LZA6)

## Metabolites
Adenosine diphosphate; Adenosine triphosphate; DG(20:1(13Z)/18:2(9Z,12Z)/0:0); Glycerol; Glycerol 3-phosphate; Glycerone phosphate; Hydrogen Ion; Linoleic acid; MG(0:0/18:2(9Z,12Z)/0:0); MG(18:2(9Z,12Z)/0:0/0:0); Palmitic acid; Paullinic acid; TG(20:1(13Z)/18:2(9Z,12Z)/16:0); Water; an electron-transfer quinone; electron-transfer quinol

## Reactions and transport
1. Water + TG(20:1(13Z)/18:2(9Z,12Z)/16:0) => Palmitic acid + Hydrogen Ion + DG(20:1(13Z)/18:2(9Z,12Z)/0:0); catalyst: triacylglycerol lipase (SDP1); EC 3.1.1.3
2. Water + DG(20:1(13Z)/18:2(9Z,12Z)/0:0) => Hydrogen Ion + Paullinic acid + MG(0:0/18:2(9Z,12Z)/0:0); catalyst: diglyceride lipase (?); EC 3.1.1.34/3.1.1.79
3. MG(0:0/18:2(9Z,12Z)/0:0) => MG(18:2(9Z,12Z)/0:0/0:0); spontaneous
4. Water + MG(18:2(9Z,12Z)/0:0/0:0) => Glycerol + Linoleic acid + Hydrogen Ion; catalyst: acylhydrolase (DSEL); EC 3.1.1.23
5. Glycerol + Adenosine triphosphate <=> Adenosine diphosphate + Hydrogen Ion + Glycerol 3-phosphate; catalyst: glycerol kinase (NHO1); EC 2.7.1.30
6. Transport: Glycerol 3-phosphate [Cytosol] => Glycerol 3-phosphate [Mitochondrial Inner Membrane]; transporter: glycerol 3-phosphate transporter (?)
7. Glycerol 3-phosphate + an electron-transfer quinone => Glycerone phosphate + electron-transfer quinol; catalyst: glycerol-3-phosphate dehydrogenase (SDP6); EC 1.1.5.3

## Linked pathways
diacylglycerol and triacylglycerol biosynthesis via TG(20:1(13Z)/18:2(9Z,12Z)/16:0)

## References
PMID 22303259, PMID 21477884, PMID 14756771, PMID 12586344